SRR9220446.asm1 (Gibbons-Lab/2021_microbiome_course_data): Glycine, serine and threonine metabolism
Organism: an organism or community that the file does not name
8 reactions and 16 genes.
The model file names no subsystems; reactions are grouped by the subsystem or pathway that their identifiers have in BiGG, VMH, KEGG or MetaCyc, so a group may be only a fragment of its pathway.

reaction | equation | compartment | EC | gene rule | PMID
CHOLD3 | Choline + NADP+ -> Betaine aldehyde + H+ + NADPH | cytosol | - | k141_22_73 or k141_73_103 | -
BEF | Betaine aldehyde + FAD + H2O -> FADH2 + Glycine betaine + H+ | cytosol | - | k141_91_28 | -
BETALDHx: Betaine-aldehyde dehydrogenase | Betaine aldehyde + H2O + NAD+ -> Glycine betaine + 2 H+ + NADH | cytosol | 1.2.1.8 | k141_51_224 or k141_54_22 or k141_91_29 | -
DABAAT | L-2,4-Diaminobutanoate + 2-Oxoglutarate + H+ -> L-Aspartate 4-semialdehyde + L-Glutamate | cytosol | 2.6.1.76 | k141_111_54 | -
GCCa: Glycine-cleavage complex | Glycine + H+ + Lipoylprotein S2X -> S Aminomethyldihydrolipoylprotein CH6NS2X + CO2 | cytosol | 1.4.4.2 | k141_111_253 or (k141_111_251 and k141_111_253) or (k141_111_252 and k141_111_253) or (k141_104_288 and k141_111_252 and k141_111_253) | -
OBDHc: 2-Oxobutanoate dehydrogenase, cytosolic | 2-Oxobutanoate + CoA + NAD+ -> CO2 + NADH + Propanoyl-CoA | cytosol | - | (k141_104_287 and k141_104_288) or (k141_104_287 and k141_91_22) | -
SERR: Serine racemase | L-Serine <-> D-Serine | cytosol | 5.1.1.10, 5.1.1.18 | k141_122_47 or k141_74_3 | -
SER_AL: L-serine ammonia-lyase | L-Serine -> H+ + Ammonia + Pyruvate | cytosol | 4.3.1.15, 4.3.1.17, 4.3.1.19 | k141_42_25 | -